Xenobiotics metabolism in Bacillus cereus BDRD ST196
Subsystem of AGORA2 Bacillus cereus BDRD ST196, a genome-scale metabolic model of Bacillus cereus BDRD ST196, version 2.01. It holds 40 reactions and 50 genes.

- Aldophosphamide + proton + Nicotinamide adenine dinucleotide - reduced <-> Alcophosphamide + Nicotinamide adenine dinucleotide in the cytosol. alcophosphamide:NAD+ oxidoreductase, encoded by BCERE0014_RS10325 or WP_002030168.1 or BCERE0014_RS12260 or WP_002032421.1 or BCERE0014_RS20205 or WP_002142609.1 or WP_033709032.1 or WP_002033516.1.
- 1,4-Benzenedicarboxylic acid + proton + Nicotinamide adenine dinucleotide - reduced + O2 -> (3S,4R)-3,4-Dihydroxycyclohexa-1,5-diene-1,4-dicarboxylate + Nicotinamide adenine dinucleotide in the cytosol. benzene-1,4-dicarboxylate, NADH:oxygen oxidoreductase, encoded by WP_002030709.1.
- Water + Nicotinamide adenine dinucleotide + o-Formylbenzoic acid <-> 2 proton + Nicotinamide adenine dinucleotide - reduced + Phthalate in the cytosol. 2-carboxybenzaldehyde dehydrogenase, encoded by BCERE0014_RS10770 or WP_002014577.1 or BCERE0014_RS17110 or WP_002168402.1.
- 6-Oxohexanoate + proton <-> Cyclohexan-1,2-dione + Water in the cytosol. cyclohexane-1,2-dione acylhydrolase (decyclizing), encoded by BCERE0014_RS01125 or WP_033708723.1.
- Acetyl-CoA + Chloramphenicol <-> Chloramphenicol 3-acetate + Coenzyme A in the cytosol. Acetyl-CoA:chloramphenicol O3-acetyltransferase, encoded by BCERE0014_RS21835 or WP_002034401.1.
- cis-3-Chloro-2-propene-1-ol + Nicotinamide adenine dinucleotide <-> cis-3-Chloroallyl aldehyde + proton + Nicotinamide adenine dinucleotide - reduced in the cytosol. cis-3-Chloro-2-propene-1-ol:NAD+ oxidoreductase, encoded by WP_002033516.1 or WP_033709032.1 or WP_002032421.1 or BCERE0014_RS12260 or WP_002142609.1 or BCERE0014_RS20205 or WP_002030168.1 or BCERE0014_RS10325.
- Cyclopropylmelamine + Water + proton <-> N-Cyclopropylammeline + Ammonium in the cytosol. Cyromazine hydrolase, encoded by BCERE0014_RS19855.
- N-Cyclopropylammeline + Water + proton <-> N-Cyclopropylammelide + Ammonium in the cytosol. N-Cyclopropylammeline Hydrolase, encoded by BCERE0014_RS19855.
- N-Cyclopropylammelide + Water + proton <-> Cyanuric acid + Cyclopropylamine in the cytosol. N-Cyclopropylammelide Hydrolase, encoded by BCERE0014_RS19855.
- Cephalosporin C + Water <-> Acetate + Deacetylcephalosporin C + proton in the cytosol. Cephalosporin-C acetylhdrolase, encoded by WP_002033204.1.
- 3,4-Dichloroaniline + Malonyl-CoA <-> N-(3,4-Dichlorophenyl)-malonamate + Coenzyme A in the cytosol. Malonyl-CoA:3,4-dichloroaniline N-malonyltransferase, encoded by BCERE0014_RS15750.
- Dichloromethane + Water <-> 2 Hydrochloric Acid + formaldehyde in the cytosol. Dichloromethane chloride-lyase (chloride-hydrolysing), encoded by BCERE0014_RS05300.
- formaldehyde + Mycothiol + Nicotinamide adenine dinucleotide <-> proton + Nicotinamide adenine dinucleotide - reduced + S-Formylmycothiol in the cytosol. formaldehyde:NAD+ oxidoreductase (mycothiol-formylating), encoded by BCERE0014_RS10770 or WP_002014577.1 or WP_002168402.1 or BCERE0014_RS17110.
- 5,6-Dihydro-5-fluorouracil + Water <-> alpha-Fluoro-beta-ureidopropionic acid + proton in the cytosol. 5,6-dihydro-5-fluorouracil amidohydrolase, encoded by BCERE0014_RS15545 or BCERE0014_RS11945 or BCERE0014_RS14925 or BCERE0014_RS08545 or BCERE0014_RS09945.
- 5-Deoxy-5-fluorocytidine + Water + proton <-> 5-Deoxy-5-fluorouridine + Ammonium in the cytosol. 5-deoxy-5-fluorocytidine aminohydrolase, encoded by BCERE0014_RS18925.
- S-Adenosyl-L-homocysteine + Erythromycin B + proton <-> S-Adenosyl-L-methionine + Erythromycin D in the cytosol. S-adenosyl-L-methionine:erythromycin-D 3-O-methyltransferase, encoded by BCERE0014_RS05335 or WP_002030397.1.
- S-Adenosyl-L-homocysteine + Erythromycin A + proton <-> S-Adenosyl-L-methionine + Erythromycin C in the cytosol. S-adenosyl-L-methionine:erythromycin-C 3-O-methyltransferase, encoded by WP_002030397.1 or BCERE0014_RS05335.
- 5-Fluorodeoxyuridine + ATP <-> 5-Fluorodeoxyuridine monophosphate + ADP in the cytosol. ATP:5-fluorodeoxyuridine 5-phosphotransferase, encoded by WP_002030679.1.
- 5-Fluorouracil + proton + 5-Phospho-alpha-D-ribose 1-diphosphate <-> 5-Fluorouridine monophosphate + Diphosphate in the cytosol. 5-fluorouridine monophosphate:diphosphate phospho-alpha-D-ribosyl-transferase, encoded by WP_002124870.1 or BCERE0014_RS01430.
- ATP + Guanidinoethyl methyl phosphate <-> ADP + proton + N-Phosphoguanidinoethyl methyl phosphate in the cytosol. ATP:guanidinoethyyl-methyl-phosphate phosphotransferase, encoded by BCERE0014_RS18170.
- Water + 2-(2-Hydroxyphenyl)benzenesulfinate <-> 2-Hydroxybiphenyl + proton + Sulfite in the cytosol. 2-hydroxybiphenyl-2-sulfinate sulfohydrolase, encoded by WP_033708749.1 or WP_033709399.1 or BCERE0014_RS18065.
- Chloral Hydrate + proton + Nicotinamide adenine dinucleotide - reduced -> Trichloroethanol + Water + Nicotinamide adenine dinucleotide in the cytosol. Trichloroethanol:NAD+ Oxidoreductase (EC 1.1.1.1), encoded by WP_002030168.1 or BCERE0014_RS10325 or BCERE0014_RS12260 or WP_002032421.1 or BCERE0014_RS20205 or WP_002142609.1 or WP_002033516.1 or WP_033709032.1. KEGG R07105.
- 2-Hydroxy-4-hydroxymethyl-benzaldehyde + Water + Nicotinamide adenine dinucleotide <-> 4-Hydroxymethylsalicylate + 2 proton + Nicotinamide adenine dinucleotide - reduced in the cytosol. 4-Hydroxymethylsalicylaldehyde: NAD+ Oxidoreductase, encoded by BCERE0014_RS10770 or BCERE0014_RS17110 or WP_002168402.1 or WP_002014577.1.
- 1-Hydroxy-2-naphthaldehyde + Water + Nicotinamide adenine dinucleotide <-> 1-Hydroxy-2-naphthoate + 2 proton + Nicotinamide adenine dinucleotide - reduced in the cytosol. 1-Hydroxy-2-naphthaldehyde: NAD+ Oxidoreductase, encoded by BCERE0014_RS10770 or WP_002014577.1 or WP_002168402.1 or BCERE0014_RS17110.
- 4-Hydroxy-5-phenyltetrahydro-1,3-oxazin-2-one + Nicotinamide adenine dinucleotide <-> 5-Phenyl-1,3-oxazinane-2,4-dione + proton + Nicotinamide adenine dinucleotide - reduced in the cytosol. 4-hydroxy-5-phenyltetrahydro-1,3-oxazin-2-one:NAD+ oxidoreductase, encoded by WP_002033516.1 or WP_033709032.1 or BCERE0014_RS12260 or WP_002032421.1 or BCERE0014_RS20205 or WP_002142609.1 or WP_002030168.1 or BCERE0014_RS10325.
- Isopenicillin N <-> Penicillin N in the cytosol. Isopenicillin N epimerase?è, encoded by WP_002127764.1 or WP_033708839.1.
- ATP + Deoxy-5-methylcytidylate <-> 5-Methyldeoxycytidine diphosphate + ADP in the cytosol. ATP:5-methyldeoxycytidine-5-phosphate phosphotransferase, encoded by WP_002031115.1 or WP_002014544.1.
- Water + 2-Hydroxy-3-methylbenzaldehyde + Nicotinamide adenine dinucleotide <-> 3-Methylsalicylate + 2 proton + Nicotinamide adenine dinucleotide - reduced in the cytosol. 3-Methylsalicylaldehyde: NAD+ Oxidoreductase, encoded by BCERE0014_RS17110 or WP_002168402.1 or WP_002014577.1 or BCERE0014_RS10770.
- Thiopurine + 2 Water + 2 O2 -> 6-Thiourate + 2 Hydrogen peroxide in the cytosol. 6-mercaptopurin:oxygen oxidoreductase, encoded by WP_002033560.1.
- 1-Naphthaldehyde + Water + Nicotinamide adenine dinucleotide <-> alpha-Naphthoic acid + 2 proton + Nicotinamide adenine dinucleotide - reduced in the cytosol. 1-Naphthaldehyde: NAD+ Oxidoreductase, encoded by WP_002168402.1 or BCERE0014_RS17110 or WP_002014577.1 or BCERE0014_RS10770.
- 2-Naphthaldehyde + Water + Nicotinamide adenine dinucleotide <-> beta-Naphthoic acid + 2 proton + Nicotinamide adenine dinucleotide - reduced in the cytosol. 2-Naphthaldehyde: NAD+ Oxidoreductase, encoded by WP_002014577.1 or BCERE0014_RS17110 or WP_002168402.1 or BCERE0014_RS10770.
- Water + Penicillin <-> proton + Penicilloic acid in the cytosol. Penicillin hydrolase, encoded by BCERE0014_RS14925 or BCERE0014_RS08545 or BCERE0014_RS09945 or BCERE0014_RS15545 or BCERE0014_RS11945.
- Water + Penicillin G -> Benzylpenicilloic acid + proton in the cytosol. Penicillin G Hydrolase, encoded by BCERE0014_RS14925 or BCERE0014_RS08545 or BCERE0014_RS09945 or BCERE0014_RS15545 or BCERE0014_RS11945.
- Water + Paraoxon <-> 4-nitrophenolate + Diethylphosphoric acid + proton in the cytosol. Paraoxon Hydrolase, encoded by BCERE0014_RS05765 or WP_033708912.1.
- Water + Parathion <-> 4-nitrophenolate + Diethylthiophosphoric acid + proton in the cytosol. Parathion Hydrolase, encoded by BCERE0014_RS05765 or WP_033708912.1.
- 2-Phenyl-1,3-propanediol monocarbamate + Nicotinamide adenine dinucleotide <-> 3-Carbamoyl-2-phenylpropionaldehyde + proton + Nicotinamide adenine dinucleotide - reduced in the cytosol. 2-phenyl-1,3-propanediol monocarbamate:NAD+ oxidoreductase, encoded by WP_002033516.1 or WP_033709032.1 or BCERE0014_RS10325 or WP_002030168.1 or WP_002142609.1 or BCERE0014_RS20205 or WP_002032421.1 or BCERE0014_RS12260.
- ATP + Streptomycin <-> ADP + Streptomycin 6-phosphate in the cytosol. ATP:streptomycin 6-phosphotransferase, encoded by BCERE0014_RS00015 or BCERE0014_RS00010.
- Nicotinamide adenine dinucleotide + trans-3-Chloro-2-propene-1-ol <-> proton + Nicotinamide adenine dinucleotide - reduced + trans-3-Chloroallyl aldehyde in the cytosol. trans-3-Chloro-2-propene-1-ol:NAD+ oxidoreductase, encoded by BCERE0014_RS12260 or WP_002032421.1 or BCERE0014_RS20205 or WP_002142609.1 or BCERE0014_RS10325 or WP_002030168.1 or WP_002033516.1 or WP_033709032.1.
- 6-Thioinosine 5-monophosphate + Water + Nicotinamide adenine dinucleotide <-> 6-Thioxanthine 5-monophosphate + proton + Nicotinamide adenine dinucleotide - reduced in the cytosol. 6-thioinosine 5-monophosphate:NAD+ oxidoreductase, encoded by WP_002107266.1.
- ATP + Viomycin <-> ADP + proton + O-Phosphoviomycin in the cytosol. ATP:viomycin O-phosphotransferase, encoded by WP_002029821.1 or BCERE0014_RS19635 or WP_002143170.1 or WP_002010051.1.